One subsystem of AGORA2 Shigella flexneri VA 6, a genome-scale metabolic model of Shigella flexneri VA 6, version 2.01: 14 reactions and 13 genes.

1. Erythrose 4-phosphate dehydrogenase, EC 1.2.1.72
   D-Erythrose 4-phosphate + H2O + NAD+ <-> 4-Phospho-D-erythronate + 2 H+ + NADH  (cytosol)
   Genes: 766145.3.2247.peg

2. Erythronate 4-phosphate (4per) dehydrogenase, EC 1.1.1.290
   4-Phospho-D-erythronate + NAD+ <-> H+ + NADH + 2-Oxo-3-hydroxy-4-phosphobutanoate  (cytosol)
   Genes: 766145.3.3181_3.peg

3. O-Phospho-4-hydroxy-L-threonine:2-oxoglutarate aminotransferase, EC 2.6.1.52
   L-glutamate + 2-Oxo-3-hydroxy-4-phosphobutanoate <-> 2-Oxoglutarate + O-Phospho-4-hydroxy-L-threonine  (cytosol)
   Genes: 766145.3.1395.peg

4. 4-Hydroxy-L-threonine synthase, EC 4.2.3.1
   H2O + O-Phospho-4-hydroxy-L-threonine -> 4-Hydroxy-L-threonine + phosphate  (cytosol)
   Genes: SFVA6_RS19295

5. NAD-dependent threonine 4-phosphate dehydrogenase, EC 1.1.1.262
   NAD+ + O-Phospho-4-hydroxy-L-threonine <-> 2-Amino-3-oxo-4-phosphonooxybutyrate + H+ + NADH  (cytosol)
   Genes: 766145.3.387_6.peg

6. pyridoxine 5-phosphate synthase, EC 2.6.99.2
   3-Amino-2-oxopropyl phosphate + 1-deoxy-D-xylulose 5-phosphate -> 2 H2O + H+ + Pyridoxine 5-phosphate + phosphate  (cytosol)
   Genes: 766145.3.3455.peg

7. Pyridoxine 5-Phosphate Oxidase, EC 1.4.3.5
   O2 + Pyridoxine 5-phosphate -> Hydrogen peroxide + Pyridoxal 5-phosphate  (cytosol)
   Genes: 766145.3.2032.peg

8. Pyridoxal 5-Phosphate Phosphatase, EC 3.1.3.74
   H2O + Pyridoxal 5-phosphate -> phosphate + Pyridoxal  (cytosol)
   Genes: 766145.3.989_16.peg

9. Pyridoxal Kinase, EC 2.7.1.35
   ATP + Pyridoxal -> ADP + H+ + Pyridoxal 5-phosphate  (cytosol)
   Genes: 766145.3.2030_11.peg or 766145.3.3268_11.peg

10. pyridoxine 5-phosphate oxidase (anaerboic, EC 1.4.3.5
   NAD+ + Pyridoxine 5-phosphate -> H+ + NADH + Pyridoxal 5-phosphate  (cytosol)

11. Pyridoxine biosynthesis glutamine amidotransferase, EC 2.4.2.-
   Glyceraldehyde 3-phosphate + L-glutamine + D-ribulose 5-phosphate(2-) -> L-glutamate + 3 H2O + H+ + phosphate + Pyridoxal 5-phosphate  (cytosol)

12. Pyridoxamine Kinase, EC 2.7.1.35
   ATP + Pyridoxamine -> ADP + H+ + Pyridoxamine 5-phosphate  (cytosol)
   Genes: SFVA6_RS12490 or SFVA6_RS07565

13. Pyridoxamine 5-Phosphate Oxidase, EC 1.4.3.5
   H2O + O2 + Pyridoxamine 5-phosphate -> Hydrogen peroxide + Ammonium + Pyridoxal 5-phosphate  (cytosol)
   Genes: SFVA6_RS12480

14. Pyridoxine Kinase, EC 2.7.1.35
   ATP + Pyridoxine -> ADP + H+ + Pyridoxine 5-phosphate  (cytosol)
   Genes: SFVA6_RS12490 or SFVA6_RS07565

Subsystem: Vitamin B6 metabolism